One subsystem of output_orthofinder_from_HS (PaulineGHG/aucomana), a genome-scale metabolic model of an organism or community that the file does not name: 7 reactions and 8 genes.

1. D-alanine--D-alanine ligase B
   2 D-alanine + ATP => H+ + D-alanyl-D-alanine + phosphate + ADP  (cytosol)
   Genes: (ECIAI1_0377) or (ECIAI1_0091)

2. UDP-N-acetylmuramoyl-tripeptide--D-alanyl-D- alanine ligase
   UDP-N-acetyl-α-D-muramoyl-L-alanyl-γ-D-glutamyl-L-lysine + D-alanyl-D-alanine + ATP => H+ + UDP-N-acetyl-α-D-muramoyl-L-alanyl-γ-D-glutamyl-L-lysyl-D-alanyl-D-alanine + phosphate + ADP  (cytosol)
   Genes: ECIAI1_0085

3. glutamate racemase
   L-glutamate <=> D-glutamate  (cytosol)
   Genes: ECIAI1_4177

4. UDP-N-acetylmuramoylalanine--D-glutamate ligase
   UDP-N-acetyl-α-D-muramoyl-L-alanine + ATP + D-glutamate => UDP-N-acetyl-α-D-muramoyl-L-alanyl-D-glutamate + phosphate + ADP + H+  (cytosol)
   Genes: ECIAI1_0087

5. UDP-N-acetylglucosamine 1-carboxyvinyltransferase
   UDP-N-acetyl-α-D-glucosamine + phosphoenolpyruvate => UDP-N-acetyl-α-D-glucosamine-enolpyruvate + phosphate  (cytosol)
   Genes: ECIAI1_3337

6. UDP-N-acetylenolpyruvoylglucosamine reductase
   H+ + NADPH + UDP-N-acetyl-α-D-glucosamine-enolpyruvate => NADP+ + UDP-N-acetyl-α-D-muramate  (cytosol)
   Genes: ECIAI1_4189

7. UDP-N-acetylmuramate--alanine ligase
   L-alanine + ATP + UDP-N-acetyl-α-D-muramate => H+ + UDP-N-acetyl-α-D-muramoyl-L-alanine + phosphate + ADP  (cytosol)
   Genes: ECIAI1_0090

Genes: ECIAI1_0085, ECIAI1_0377, ECIAI1_0091, ECIAI1_4177, ECIAI1_0090, ECIAI1_0087, ECIAI1_3337, ECIAI1_4189

Subsystem: UDP-N-acetylmuramoyl-pentapeptide biosynthesis II (lysine-containing)